sucrose degradation II (sucrose synthase) in an organism or community that the file does not name
Subsystem of NM10 (wtscott31/megasphaera-mjr8396c-gem), a genome-scale metabolic model of an organism or community that the file does not name. It holds 11 reactions and 7 genes.

1. UTP:alpha-D-glucose-1-phosphate uridylyltransferase (rxn00213_c0), EC 2.7.7.64, 2.7.7.9
   UTP + Glucose-1-phosphate ⇌ PPi + UDP-glucose  (cytosol)
   Genes: APHY01000038_1_28 or APHY01000060_1_8 or APHY01000064_1_6

2. alpha-D-Glucose 1-phosphate 1,6-phosphomutase (rxn00704_c0), EC 5.4.2.2
   Glucose-1-phosphate ⇌ D-glucose-6-phosphate  (cytosol)
   Genes: APHY01000028_1_5

3. D-glucose-6-phosphate aldose-ketose-isomerase (rxn00558_c0), EC 5.3.1.9
   D-glucose-6-phosphate ⇌ D-fructose-6-phosphate  (cytosol)
   Genes: APHY01000009_1_47 or APHY01000084_1_6

4. beta-D-Glucose 6-phosphate ketol-isomerase (rxn02380_c0), EC 5.3.1.9
   beta-D-Glucose 6-phosphate ⇌ D-fructose-6-phosphate  (cytosol)
   Genes: APHY01000009_1_47 or APHY01000084_1_6

5. alpha-D-Glucose 6-phosphate ketol-isomerase (rxn01977_c0), EC 5.3.1.9
   D-glucose-6-phosphate ⇌ beta-D-Glucose 6-phosphate  (cytosol)
   Genes: APHY01000009_1_47 or APHY01000084_1_6

6. alpha-D-glucose 1,6-phosphomutase (rxn12204_c0), EC 5.4.2.2
   Glucose-1-phosphate ⇌ beta-D-Glucose 6-phosphate  (cytosol)
   Genes: APHY01000028_1_5

7. D-Ribose 1,5-phosphomutase (rxn00778_c0), EC 5.4.2.2
   Ribose 1-phosphate ⇌ ribose-5-phosphate  (cytosol)
   Genes: APHY01000028_1_5 or APHY01000035_1_13

8. alpha-D-Hexose 1-phosphate 1,6-phosphomutase (rxn02379_c0), EC 5.4.2.2
   alpha-D-Hexose 1-phosphate ⇌ alpha-D-Hexose 6-phosphate  (cytosol)
   Genes: APHY01000028_1_5

9. UTP:beta-L-arabinose-1-phosphate uridylyltransferase (rxn06306_c0), EC 2.7.7.64, 2.7.7.9
   UTP + beta-L-Arabinose 1-phosphate ⇌ PPi + UDP-L-arabinose  (cytosol)
   Genes: APHY01000038_1_28 or APHY01000060_1_8 or APHY01000064_1_6

10. D-Ribose 1,5-phosphomutase (rxn15115_c0), EC 5.4.2.2
   Ribose 1-phosphate ⇌ alpha-D-Ribose 5-phosphate  (cytosol)
   Genes: APHY01000028_1_5 or APHY01000035_1_13

11. alpha-D-Glucose 6-phosphate ketol-isomerase (rxn15364_c0), EC 5.3.1.9
   6-O-phosphonato-alpha-D-glucopyranose ⇌ 6-O-phosphonato-beta-D-fructofuranose  (cytosol)
   Genes: APHY01000009_1_47 or APHY01000084_1_6

Genes: APHY01000038_1_28, APHY01000060_1_8, APHY01000064_1_6, APHY01000009_1_47, APHY01000084_1_6, APHY01000028_1_5, APHY01000035_1_13